One subsystem of R_gnavus (DriesClose/Validation-PaRMMoSaHN), a genome-scale metabolic model of an organism or community that the file does not name: 5 reactions and 3 genes.

- NADP + Lactaldehyde ⇌ H+ + NADPH + 2-Oxopropanal in the cytosol. lactaldehyde:NADP+ oxidoreductase (EC 1.1.1.283), encoded by BPNJPA_00280 or BPNJPA_09320.
- H+ + NADPH + 2-Oxopropanal → NADP + L-Lactaldehyde in the cytosol. (S)-Lactaldehyde:NADP+ oxidoreductase (EC 1.1.1.283), encoded by BPNJPA_00280 or BPNJPA_09320.
- H2O + NAD + L-Lactaldehyde → 2 H+ + NADH + L-Lactate in the cytosol. (S)-lactaldehyde:NAD+ oxidoreductase (EC 1.2.1.21), no gene assigned.
- 2 Cytochrome c3+ + L-Lactate → 2 H+ + Pyruvate + 2 Cytochrome c2+ in the cytosol. (S)-Lactate:ferricytochrome-c 2-oxidoreductase (EC 1.1.2.3), encoded by BPNJPA_09285.
- NADP + D-Lactaldehyde ⇌ H+ + NADPH + 2-Oxopropanal in the cytosol. lactaldehyde:NADP+ oxidoreductase (EC 1.1.1.283), encoded by BPNJPA_00280 or BPNJPA_09320.

Genes: BPNJPA_09285, BPNJPA_00280, BPNJPA_09320

Subsystem: methylglyoxal degradation V